# Cardiolipin Biosynthesis CL(8:0/8:0/13:0/21:0) (SMP0345526)

Organism: Mus musculus
Category: Metabolite Pathway / Metabolic

## Summary
Cardiolipin (CL) is an important component of the inner mitochondrial membrane where it constitutes about 20% of the total lipid composition. It is essential for the optimal function of numerous enzymes that are involved in mitochondrial energy metabolism (Wikipedia). Cardiolipin biosynthesis occurs mainly in the mitochondria, but there also exists an alternative synthesis route for CDP-diacylglycerol that takes place in the endoplasmic reticulum. This second route may supplement this pathway. All membrane-localized enzymes are coloured dark green in the image. First, dihydroxyacetone phosphate (or glycerone phosphate) from glycolysis is used by the cytosolic enzyme glycerol-3-phosphate dehydrogenase [NAD(+)] to synthesize sn-glycerol 3-phosphate. Second, the mitochondrial outer membrane enzyme glycerol-3-phosphate acyltransferase esterifies an acyl-group to the sn-1 position of sn-glycerol 3-phosphate to form 1-acyl-sn-glycerol 3-phosphate (lysophosphatidic acid or LPA). Third, the enzyme 1-acyl-sn-glycerol-3-phosphate acyltransferase converts LPA into phosphatidic acid (PA or 1,2-diacyl-sn-glycerol 3-phosphate) by esterifying an acyl-group to the sn-2 position of the glycerol backbone. PA is then transferred to the inner mitochondrial membrane to continue cardiolipin synthesis. Fourth, magnesium-dependent phosphatidate cytidylyltransferase catalyzes the conversion of PA into CDP-diacylglycerol. Fifth, CDP-diacylglycerol--glycerol-3-phosphate 3-phosphatidyltransferase synthesizes phosphatidylglycerophosphate (PGP). Sixth, phosphatidylglycerophosphatase and protein-tyrosine phosphatase dephosphorylates PGP to form phosphatidylglycerol (PG). Last, cardiolipin synthase catalyzes the synthesis of cardiolipin by transferring a phosphatidyl group from a second CDP-diacylglycerol to PG. It requires a divalent metal cation cofactor.

## Reactions among these elements
1. Dihydroxyacetone phosphate + NADH => Glycerol 3-phosphate + NAD; catalysed by Glycerol-3-phosphate dehydrogenase [NAD(+)], cytoplasmic (Gpd1)
2. Octanoyl-CoA + Glycerol 3-phosphate => Coenzyme A + LysoPA(8:0/0:0); catalysed by Glycerol-3-phosphate acyltransferase (Gpam)
3. LysoPA(8:0/0:0) + Octanoyl-CoA => Coenzyme A + PA(8:0/8:0); catalysed by 1-Acyl-sn-glycerol-3-phosphate acyltransferase epsilon

## Proteins
Glycerol-3-phosphate dehydrogenase [NAD(+)], cytoplasmic (Gpd1, P13707); Glycerol-3-phosphate dehydrogenase [NAD(+)], cytoplasmic (Gpd1, Q5DTS5); 1-Acyl-sn-glycerol-3-phosphate acyltransferase epsilon (Agpat5, Q9D1E8); 1-acyl-sn-glycerol-3-phosphate acyltransferase epsilon (Agpat5, Q8CGN6); Phosphatidate cytidylyltransferase 2 (Cds2, Q99L43); Phosphatidate cytidylyltransferase 2 (Cds2, Q6NSU1); CDP-diacylglycerol--glycerol-3-phosphate 3-phosphatidyltransferase, mitochondrial (Pgs1, Q8BHF7); CDP-diacylglycerol--glycerol-3-phosphate 3-phosphatidyltransferase, mitochondrial (Pgs1, Q8R4R7); Phosphatidylglycerophosphatase and protein-tyrosine phosphatase 1 (Ptpmt1, Q66GT5); Phosphatidylglycerophosphatase and protein-tyrosine phosphatase 1 (Ptpmt1, Q9D622); Glycerol-3-phosphate acyltransferase; Cardiolipin synthase

## Genes in the diagram
Gpam, Crls1

## Metabolites
Coenzyme A; Cytidine monophosphate; Cytidine triphosphate; Dihydroxyacetone phosphate; Glycerol 3-phosphate; Hydrogen Ion; LysoPA(8:0/0:0); NAD; NADH; Octanoyl-CoA; PA(8:0/8:0); PG(16:0/16:0); Phosphate; Pyrophosphate; Water

## References
PMID 3027100, PMID 3755721, PMID 3015943, PMID 1721057, PMID 16682971, PMID 16141072